One subsystem of iETEC_1333 (pascalaldo/bigg_models_data), a genome-scale metabolic model of an organism or community that the file does not name: 22 reactions and 23 genes.
The model file names no subsystems; reactions are grouped by the subsystem or pathway that their identifiers have in BiGG, VMH, KEGG or MetaCyc, so a group may be only a fragment of its pathway.

1. Alanyl-tRNA synthetase, EC 6.1.1.7
   L-Alanine + ATP + tRNA(Ala) → L-Alanyl-tRNA(Ala) + AMP + Diphosphate  (cytosol)
   Genes: ETEC_2888

2. Arginyl-tRNA synthetase, EC 6.1.1.19
   L-Arginine + ATP + tRNA(Arg) → AMP + L-Arginyl-tRNA(Arg) + Diphosphate  (cytosol)
   Genes: ETEC_1909

3. Asparaginyl-tRNA synthetase, EC 6.1.1.22
   L-Asparagine + ATP + tRNA(Asn) → AMP + L-Asparaginyl-tRNA(Asn) + Diphosphate  (cytosol)
   Genes: ETEC_0998

4. Aspartyl-tRNA synthetase, EC 6.1.1.12, 6.1.1.23
   L-Aspartate + ATP + tRNA(Asp) → AMP + L-Aspartyl-tRNA(Asp) + Diphosphate  (cytosol)
   Genes: ETEC_1899

5. Cysteinyl-tRNA synthetase, EC 6.1.1.15, 6.1.1.16
   ATP + L-Cysteine + tRNA(Cys) → AMP + L-Cysteinyl-tRNA(Cys) + Diphosphate  (cytosol)
   Genes: ETEC_0578

6. Glutaminyl-tRNA synthetase, EC 6.1.1.18
   ATP + L-Glutamine + tRNA(Gln) → AMP + L-Glutaminyl-tRNA(Gln) + Diphosphate  (cytosol)
   Genes: ETEC_0697

7. Glycyl-tRNA synthetase, EC 6.1.1.14
   ATP + Glycine + tRNA(Gly) → AMP + Glycyl-tRNA(Gly) + Diphosphate  (cytosol)
   Genes: ETEC_3803 and ETEC_3804

8. Histidyl-tRNA synthetase, EC 6.1.1.21
   ATP + L-Histidine + tRNA(His) → AMP + L-Histidyl-tRNA(His) + Diphosphate  (cytosol)
   Genes: ETEC_2671

9. Isoleucyl-tRNA synthetase, EC 6.1.1.5
   ATP + L-Isoleucine + tRNA(Ile) → AMP + L-Isoleucyl-tRNA(Ile) + Diphosphate  (cytosol)
   Genes: ETEC_0026

10. Leucyl-tRNA synthetase, EC 6.1.1.4
   ATP + L-Leucine + tRNA(Leu) → AMP + L-Leucyl-tRNA(Leu) + Diphosphate  (cytosol)
   Genes: ETEC_0670

11. Lysyl-tRNA synthetase, EC 6.1.1.6
   ATP + L-Lysine + tRNA(Lys) → AMP + L-Lysine-tRNA (Lys) + Diphosphate  (cytosol)
   Genes: ETEC_3083

12. Methionyl-tRNA synthetase, EC 6.1.1.10
   ATP + L-Methionine + tRNA(Met) → AMP + L-Methionyl-tRNA (Met) + Diphosphate  (cytosol)
   Genes: ETEC_2252

13. Methionyl-tRNA formyltransferase, EC 2.1.2.9
   10-Formyltetrahydrofolate + L-Methionyl-tRNA (Met) → N-Formylmethionyl-tRNA + H+ + 5,6,7,8-Tetrahydrofolate  (cytosol)
   Genes: ETEC_3539

14. Phenylalanyl-tRNA synthetase, EC 6.1.1.20
   ATP + L-Phenylalanine + tRNA(Phe) → AMP + L-Phenylalanyl-tRNA(Phe) + Diphosphate  (cytosol)
   Genes: ETEC_1746 and ETEC_1747

15. Prolyl-tRNA synthetase, EC 6.1.1.15
   ATP + L-Proline + tRNA(Pro) → AMP + Diphosphate + L-Prolyl-tRNA(Pro)  (cytosol)
   Genes: ETEC_0190

16. Seryl-tRNA synthetase, EC 6.1.1.11
   ATP + L-Serine + tRNA(Ser) → AMP + Diphosphate + L-Seryl-tRNA(Ser)  (cytosol)
   Genes: ETEC_0961

17. Seryl-tRNA synthetase (selenocystein), EC 6.1.1.11
   ATP + L-Serine + tRNA(SeCys) → AMP + Diphosphate + L-Seryl-tRNA(Sec)  (cytosol)
   Genes: ETEC_0961

18. selenocysteine synthase, EC 2.9.1.1
   Selenophosphate + L-Seryl-tRNA(Sec) → H+ + Phosphate + L-Selenocysteinyl-tRNA(Sec)  (cytosol)
   Genes: ETEC_3835

19. Threonyl-tRNA synthetase, EC 6.1.1.3
   ATP + L-Threonine + tRNA(Thr) → AMP + Diphosphate + L-Threonyl-tRNA(Thr)  (cytosol)
   Genes: ETEC_1751

20. Tryptophanyl-tRNA synthetase, EC 6.1.1.2
   ATP + tRNA(Trp) + L-Tryptophan → AMP + Diphosphate + L-Tryptophanyl-tRNA(Trp)  (cytosol)
   Genes: ETEC_3634

21. tyrosyl-tRNA synthetase, EC 6.1.1.1
   ATP + tRNA(Tyr) + L-Tyrosine → AMP + Diphosphate + L-Tyrosyl-tRNA(Tyr)  (cytosol)
   Genes: ETEC_1672

22. Valyl-tRNA synthetase, EC 6.1.1.9
   ATP + tRNA(Val) + L-Valine → AMP + Diphosphate + L-Valyl-tRNA(Val)  (cytosol)
   Genes: ETEC_4604

Genes: ETEC_2888, ETEC_1909, ETEC_0998, ETEC_1899, ETEC_0578, ETEC_3539, ETEC_0697, ETEC_3803, ETEC_3804, ETEC_2671, ETEC_0026, ETEC_0670, ETEC_3083, ETEC_2252, ETEC_1746, ETEC_1747, ETEC_0190, ETEC_3835, ETEC_0961, ETEC_1751, ETEC_3634, ETEC_1672, ETEC_4604

Subsystem: tRNA charging